A KEGG organism pathway
Organism: Methanosarcina mazei S-6 (Prokaryotes > Archaea > Methanobacteriota > Methanosarcina)
Projected from a reference pathway through KEGG orthologs, so not all of it need apply to this organism.

## Reactions
* 3-Oxohexanoyl-CoA <=> Butanoyl-CoA + Acetyl-CoA. Acetyl-CoA + Butanoyl-CoA <=> CoA + 3-Oxohexanoyl-CoA (R01177, EC 2.3.1.9). Catalysed by acetyl-CoA C-acetyltransferase: MSMAS_0435.
* Acetoacetyl-CoA <=> Acetyl-CoA. 2 Acetyl-CoA <=> CoA + Acetoacetyl-CoA (R00238, EC 2.3.1.9). Catalysed by acetyl-CoA C-acetyltransferase: MSMAS_0435.
* Primary alcohol <=> Aldehyde. Primary alcohol + NAD+ <=> Aldehyde + NADH + H+ (R00623, EC 1.1.1.1). Catalysed by alcohol dehydrogenase: MSMAS_1957.

Name of this pathway: Fatty acid degradation - Methanosarcina mazei S-6
KEGG pathway mmj00071
Class: Metabolism > Lipid metabolism
